Pathway: Methane metabolism - Streptococcus sp. VT 162
KEGG pathway stv00680
Organism: Streptococcus sp. VT 162 (Prokaryotes > Bacteria > Bacilli > Streptococcus)
The steps and any description are KEGG's general ones. This genome's genes are matched to them by orthology.
Class: Metabolism > Energy metabolism

[Formaldehyde assimilation, ribulose monophosphate pathway (module M00345, partly present)]
(1) D-Ribulose 5-phosphate + Formaldehyde => D-arabino-Hex-3-ulose 6-phosphate. Reaction R05338. No gene is listed for this step.
(2) D-arabino-Hex-3-ulose 6-phosphate => D-Fructose 6-phosphate. Reaction R05339. No gene is listed for this step.
(3) D-Fructose 6-phosphate => D-Fructose 1,6-bisphosphate. ATP + D-Fructose 6-phosphate <=> ADP + D-Fructose 1,6-bisphosphate (R00756, EC 2.7.1.11). Catalysed by 6-phosphofructokinase 1: V470_05360.
(4) D-Fructose 1,6-bisphosphate <=> D-Glyceraldehyde 3-phosphate. D-Fructose 1,6-bisphosphate <=> Glycerone phosphate + D-Glyceraldehyde 3-phosphate (R01068, EC 4.1.2.13). Catalysed by fructose-bisphosphate aldolase, class II: V470_06985.

[Further reactions]
- Glycine => L-Serine. 5,10-Methylenetetrahydrofolate + Glycine + H2O <=> Tetrahydrofolate + L-Serine (R00945, EC 2.1.2.1). Catalysed by glycine hydroxymethyltransferase: glyA (V470_04875).
- 2-Phospho-D-glycerate <=> Phosphoenolpyruvate. 2-Phospho-D-glycerate <=> Phosphoenolpyruvate + H2O (R00658, EC 4.2.1.11). Catalysed by enolase 1/2/3: V470_04475.
- Phosphoenolpyruvate => Oxaloacetate. Orthophosphate + Oxaloacetate <=> H2O + Phosphoenolpyruvate + CO2 (R00345, EC 4.1.1.31). Catalysed by phosphoenolpyruvate carboxylase: V470_05445.
- Acetate <=> Acetyl phosphate. ATP + Acetate <=> ADP + Acetyl phosphate (R00315, EC 2.7.2.1). Catalysed by acetate kinase: V470_00875.
- Acetyl phosphate <=> Acetyl-CoA. Acetyl-CoA + Orthophosphate <=> CoA + Acetyl phosphate (R00230, EC 2.3.1.8). Catalysed by phosphate acetyltransferase: eutD (V470_04355).
- O-Phospho-L-serine => L-Serine. O-Phospho-L-serine + H2O <=> L-Serine + Orthophosphate (R00582, EC 3.1.3.3). Catalysed by phosphoserine phosphatase: V470_04460.
- L-Serine => 5,10-Methylenetetrahydromethanopterin. L-Serine + 5,6,7,8-Tetrahydromethanopterin <=> 5,10-Methylenetetrahydromethanopterin + Glycine + H2O (R09099, EC 2.1.2.1). Catalysed by glycine hydroxymethyltransferase: glyA.
- 2-Phospho-D-glycerate <=> 3-Phospho-D-glycerate (R01518, EC 5.4.2.11). Catalysed by 2,3-bisphosphoglycerate-dependent phosphoglycerate mutase: V470_02680, V470_06975.
